One subsystem of GCF_009876345.1 (pascalaldo/bigg_models_data), a genome-scale metabolic model of an organism or community that the file does not name: 9 reactions and 16 genes.
The model file names no subsystems; reactions are grouped by the subsystem or pathway that their identifiers have in BiGG, VMH, KEGG or MetaCyc, so a group may be only a fragment of its pathway.

- L-Alanine ⇌ D-Alanine in the cytosol. Alanine racemase (EC 5.1.1.1), encoded by CLOINNGCF_009876345_05670 or CLOINNGCF_009876345_07055 or CLOINNGCF_009876345_10020 or CLOINNGCF_009876345_17705. Rhea 20249, 20250; KEGG R00401; MetaNetX MNXR95693.
- 2-Oxoglutarate + L-Alanine ⇌ L-Glutamate + Pyruvate in the cytosol. L-alanine transaminase (EC 2.6.1.2), encoded by CLOINNGCF_009876345_04485 or CLOINNGCF_009876345_18795. Rhea 19453, 19454; KEGG R00258; MetaNetX MNXR95698.
- 2-Oxoglutarate + L-Aspartate ⇌ L-Glutamate + Oxaloacetate in the cytosol. Aspartate transaminase (EC 2.6.1.1), encoded by CLOINNGCF_009876345_09570 or CLOINNGCF_009876345_16080. Rhea 21824, 21825; KEGG R00355; MetaNetX MNXR96079.
- L-Alanine + Oxaloacetate ⇌ L-Aspartate + Pyruvate in the cytosol. E L-alanine-alpha-keto acid aminotransferase (EC 2.6.1.12), encoded by CLOINNGCF_009876345_19575. KEGG R00400; MetaNetX MNXR96100.
- L-Aspartate + ATP + L-Glutamine + H2O → AMP + L-Asparagine + L-Glutamate + H+ + Diphosphate in the cytosol. Asparagine synthase (glutamine-hydrolysing) (EC 6.3.5.4), encoded by CLOINNGCF_009876345_11765 or CLOINNGCF_009876345_13045 or CLOINNGCF_009876345_13780. Rhea 12228, 12229; KEGG R00578; MetaNetX MNXR96059.
- L-Asparagine + H2O → L-Aspartate + Ammonium in the cytosol. L-asparaginase (EC 3.5.1.1, 3.5.1.38, 3.5.5.4), encoded by CLOINNGCF_009876345_13045 or CLOINNGCF_009876345_19295. Rhea 21016, 21017; KEGG R00485; MetaNetX MNXR96056.
- L-Aspartate + ATP + Ammonium → AMP + L-Asparagine + H+ + Diphosphate in the cytosol. Asparagine synthetase (EC 6.3.1.1, 6.3.5.4), encoded by CLOINNGCF_009876345_06850. Rhea 11372, 11373; KEGG R00483; MetaNetX MNXR96060.
- D-Aspartate ⇌ L-Aspartate in the cytosol. Aspartate racemase (EC 5.1.1.13), encoded by CLOINNGCF_009876345_18150. Rhea 14973, 14974; KEGG R00491; MetaNetX MNXR96097.
- L-Aspartate → Fumarate + Ammonium in the cytosol. L-aspartase (EC 4.3.1.1), encoded by CLOINNGCF_009876345_13840. Rhea 16601, 16602; KEGG R00490; MetaNetX MNXR96099.

Subsystem: Alanine and Aspartate Metabolism